A KEGG organism pathway
Organism: Novosphingobium sp. THN1 (Prokaryotes > Bacteria > Alphaproteobacteria > Novosphingobium)
Derived from the reference map by orthology, which does not show that the pathway is active here.
Only part of this genome's gene assignments is listed here.

## Reactions
* Daidzin => Daidzein. Daidzin + H2O <=> Daidzein + beta-D-Glucose (R13051, EC 3.2.1.21). Catalysed by beta-glucosidase: C7W88_00395, C7W88_11420, C7W88_11465, C7W88_20620; beta-glucosidase: C7W88_03600, C7W88_15630.
* Genistin => Genistein. Genistin + H2O <=> Genistein + beta-D-Glucose (R13052, EC 3.2.1.21). Catalysed by beta-glucosidase: C7W88_00395, C7W88_11420, C7W88_11465, C7W88_20620; beta-glucosidase: C7W88_03600, C7W88_15630.
* Rutin => Isoquercitrin. Rutin + H2O <=> Isoquercitrin + beta-L-Rhamnose (R13063, EC 3.2.1.40). Catalysed by alpha-L-rhamnosidase: C7W88_20610.
* Isoquercitrin => Quercetin. Isoquercitrin + H2O <=> Quercetin + beta-D-Glucose (R13065, EC 3.2.1.21). Catalysed by beta-glucosidase: C7W88_00395, C7W88_11420, C7W88_11465, C7W88_20620; beta-glucosidase: C7W88_03600, C7W88_15630.
* Naringin => Naringenin 7-O-beta-D-glucoside. Naringin + H2O <=> Naringenin 7-O-beta-D-glucoside + beta-L-Rhamnose (R13064, EC 3.2.1.40). Catalysed by alpha-L-rhamnosidase: C7W88_20610.
* Naringenin 7-O-beta-D-glucoside => Naringenin. Naringenin 7-O-beta-D-glucoside + H2O <=> Naringenin + beta-D-Glucose (R13081, EC 3.2.1.21). Catalysed by beta-glucosidase: C7W88_00395, C7W88_11420, C7W88_11465, C7W88_20620; beta-glucosidase: C7W88_03600, C7W88_15630.

Name of this pathway: Degradation of flavonoids - Novosphingobium sp. THN1
KEGG pathway not00946
Class: Metabolism > Biosynthesis of other secondary metabolites

Flavonoids are polyphenolic compounds with the C6-C3-C6 skeleton structure. Natural flavonoids, including their O-glycoside and C-glycoside forms, are synthesized as plant secondary metabolites and thus ubiquitously found in foods of plant origin. Because of the potential health benefits of dietary flavonoids, there has been much interest in characterizing the involvement of gut microbiome and identifying key metabolites and their interactions. For example, equol metabolized from soy products is known to have estrogenic activity.
